One subsystem of AGORA2 Helicobacter pylori HP250AFii, a genome-scale metabolic model of Helicobacter pylori HP250AFii, version 2.01: 7 reactions and 8 genes.
Reactions are grouped by the subsystem they have in other AGORA2 strains.

reaction | equation | compartment | EC | gene rule | PMID
glutamate racemase | D-Glutamate <-> L-glutamate | cytoplasm | 5.1.1.3 | 1159066.3.1177.peg | -
ATP:L-glutamate 1-phosphotransferase | ATP + L-glutamate + proton <-> ADP + L-Glutamyl 1-phosphate | cytoplasm | - | HMPREF1438_RS03080 or WP_000879978.1 | -
Glutamine Synthetase | ATP + L-glutamate + Ammonium -> ADP + L-glutamine + proton + hydrogenphosphate | cytoplasm | 6.3.1.2 | 1159066.3.64_18.peg | -
Glutamate Decarboxylase | L-glutamate + proton -> 4-Aminobutanoate + Carbon dioxide | cytoplasm | 4.1.1.15 | HMPREF1438_RS02060 or WP_001949206.1 | -
glutamate dehydrogenase (NADP) | L-glutamate + Water + Nicotinamide adenine dinucleotide phosphate <-> 2-Oxoglutarate + proton + Nicotinamide adenine dinucleotide phosphate - reduced + Ammonium | cytoplasm | 1.4.1.4 | 1159066.3.1126_8.peg | -
1-pyrroline-5-carboxylate dehydrogenase | 1-Pyrroline-5-carboxylate + 2 Water + Nicotinamide adenine dinucleotide -> L-glutamate + proton + Nicotinamide adenine dinucleotide - reduced | cytoplasm | 1.5.1.12 | HMPREF1438_RS01840 | -
1-pyrroline-5-carboxylate dehydrogenase | L-Glutamate 5-semialdehyde + Water + Nicotinamide adenine dinucleotide -> L-glutamate + 2 proton + Nicotinamide adenine dinucleotide - reduced | cytoplasm | 1.5.1.12 | HMPREF1438_RS01840 | -

Genes: HMPREF1438_RS03080, WP_000879978.1, 1159066.3.64_18.peg, HMPREF1438_RS02060, WP_001949206.1, 1159066.3.1126_8.peg, 1159066.3.1177.peg, HMPREF1438_RS01840

Subsystem: Glutamate metabolism